AGORA2 Escherichia coli MS 200 1: Lysine metabolism
Organism: Escherichia coli MS 200 1
21 reactions and 26 genes.

1. Lysine biosynthesis AAA pathway 2/AcetylCoA to Lysine (ACCOALYS2)
   N2-Acetyl-L-aminoadipyl-delta-phosphate + NADPH -> N2-Acetyl-L-aminoadipate semialdehyde + NADP+ + phosphate  (cytosol)
   Genes: HMPREF9553_RS09705 or WP_000799949.1 or WP_001289157.1
   MetaNetX MNXR22677

2. N2-(D-1-carboxylethyl)-L-lysine:NADP+ oxidoreductase (L-lysine-forming) (CELYSOR)
   H2O + Lysopine + NADP+ <-> H+ + L-lysine + NADPH + Pyruvate  (cytosol)
   Genes: WP_001298540.1 or HMPREF9553_RS00890

3. Lysine 2,3-aminomutase (EC 5.4.3.2) (LYSAM)
   L-lysine <-> (3S)-3,6-Diaminohexanoate  (cytosol)
   Genes: HMPREF9553_RS20745
   MetaNetX MNXR3345

4. lysine decarboxylase (LYSDC), EC 4.1.1.18
   H+ + L-lysine -> 1,5-Diaminopentane + CO2  (cytosol)
   Genes: (WP_001295380.1 or WP_000978670.1) or (HMPREF9553_RS07860 or HMPREF9553_RS03665) or HMPREF9553_RS07620
   MetaNetX MNXR3346

5. Cadaverine aminotranferase (DAPAT)
   1,5-Diaminopentane + 2-Oxoglutarate -> L-glutamate + H2O + H+ + Piperideine  (cytosol)

6. 5-aminopentanoate:2-oxoglutarate aminotransferase (APTNAT), EC 2.6.1.48
   5-Aminopentanoate + 2-Oxoglutarate <-> L-glutamate + 5-Oxopentanoate  (cytosol)
   MetaNetX MNXR30727

7. succinyldiaminopimelate transaminase (SDPTA), EC 2.6.1.17
   2-Oxoglutarate + N-Succinyl-LL-2,6-diaminoheptanedioate <-> L-glutamate + N-Succinyl-2-L-amino-6-oxoheptanedioate  (cytosol)
   Genes: 749550.3.2959_8.peg
   MetaNetX MNXR32377

8. glutarate-semialdehyde:NAD+ oxidoreductase (OXPTNDH), EC 1.2.1.20
   H2O + NAD+ + 5-Oxopentanoate <-> Glutarate + 2 H+ + NADH  (cytosol)
   MetaNetX MNXR4009

9. glutaryl-CoA synthetase (GLCOAS), EC 6.2.1.6
   ATP + CoA + Glutarate -> ADP + glutaryl-CoA(5-) + phosphate  (cytosol)

10. Piperideine dehydrogenase (PPRDNDH), EC 1.5.1
   2 H2O + NAD+ + Piperideine -> 5-Aminopentanoate + H+ + NADH  (cytosol)

11. Lysine racemase (LYSR)
   L-lysine <-> D-lysine  (cytosol)
   Genes: HMPREF9553_RS10250 or HMPREF9553_RS17430

12. D-2,6-Diaminohexanoic acid 5,6-aminomutase (DAHAM)
   D-lysine <-> 2,5-Diaminohexanoate  (cytosol)
   Genes: WP_000045295.1

13. 4-hydroxy-tetrahydrodipicolinate synthase (4HTHDS)
   L-Aspartate 4-semialdehyde + Pyruvate <-> 4-hydroxy-tetrahydrodipicolinate + H2O + H+  (cytosol)
   Genes: 749550.3.4774.peg or 749550.3.5003.peg

14. 4-hydroxy-tetrahydrodipicolinate reductase (4HTHDR)
   4-hydroxy-tetrahydrodipicolinate + H+ + NADH <-> H2O + NAD+ + 2,3,4,5-Tetrahydrodipicolinate  (cytosol)
   Genes: 749550.3.2540.peg

15. tetrahydrodipicolinate succinylase (THDPS), EC 2.3.1.117
   H2O + Succinyl-CoA + 2,3,4,5-Tetrahydrodipicolinate -> CoA + N-Succinyl-2-L-amino-6-oxoheptanedioate  (cytosol)
   Genes: 749550.3.2493.peg
   MetaNetX MNXR5036

16. N-acetyl-L,L-diaminopimelate deacetylase (DAPDA), EC 3.5.1.47
   H2O + N6-Acetyl-LL-2,6-diaminoheptanedioate <-> LL-2,6-Diaminoheptanedioate + Acetate  (cytosol)
   Genes: 749550.3.1222_17.peg
   MetaNetX MNXR6536

17. diaminopimelate epimerase (DAPE), EC 5.1.1.7
   LL-2,6-Diaminoheptanedioate <-> meso-2,6-Diaminoheptanedioate  (cytosol)
   Genes: HMPREF9553_RS17700 or WP_001160654.1
   MetaNetX MNXR1432

18. diaminopimelate decarboxylase (DAPDC), EC 4.1.1.20
   meso-2,6-Diaminoheptanedioate + H+ -> CO2 + L-lysine  (cytosol)
   Genes: 749550.3.1237_22.peg or 749550.3.1783_21.peg
   MetaNetX MNXR1430

19. HMR 6975 (HMR_6975), EC 2.1.1.43
   S-Adenosyl-L-methionine + Peptidyl-L-lysine -> Protein N6-Methyl-L-Lysine + S-Adenosyl-L-homocysteine  (cytosol)
   Genes: HMPREF9553_RS15930
   Rhea 51739; KEGG R03875

20. S-Adenosyl-L-Methionine:Cytochrome-C-L-Lysine N6-Methyltransferase (HMR_6976), EC 2.1.1.43
   Protein N6-Methyl-L-Lysine + S-Adenosyl-L-methionine -> Protein N6,N6-dimethyl-L-lysine + S-Adenosyl-L-homocysteine  (cytosol)
   Genes: HMPREF9553_RS15930
   Rhea 54199; KEGG R04866

21. succinyl-diaminopimelate desuccinylase (SDPDS), EC 3.5.1.18
   H2O + N-Succinyl-LL-2,6-diaminoheptanedioate -> LL-2,6-Diaminoheptanedioate + Succinate  (cytosol)
   Genes: 749550.3.5140.peg
   MetaNetX MNXR4792

Genes: 749550.3.2540.peg, 749550.3.4774.peg, 749550.3.5003.peg, HMPREF9553_RS09705, WP_000799949.1, WP_001289157.1, WP_001298540.1, HMPREF9553_RS00890, WP_000045295.1, 749550.3.1222_17.peg, 749550.3.1237_22.peg, 749550.3.1783_21.peg, HMPREF9553_RS17700, WP_001160654.1, HMPREF9553_RS15930, HMPREF9553_RS20745, WP_001295380.1, WP_000978670.1, HMPREF9553_RS07860, HMPREF9553_RS03665, HMPREF9553_RS07620, HMPREF9553_RS10250, HMPREF9553_RS17430, 749550.3.5140.peg, 749550.3.2959_8.peg, 749550.3.2493.peg